Cysteine metabolism in Acinetobacter baumannii strain 470.2671
Subsystem of iCN718 strain model 470.2671, a genome-scale metabolic model of Acinetobacter baumannii strain 470.2671. It holds 12 reactions and 10 genes.

reaction | equation | compartment | EC | gene rule | PMID
L-Cystine Lysteine-lyase (deaminating) | L Cystine C6H12N2O4S2 + H2O -> Ammonium + Pyruvate + Thiocysteine | cytosol | 4.4.1.1, 4.4.1.8, 4.4.1. | ABAYE0405 | -
D-cysteine desulfhydrase | D-Cysteine + H2O <-> Hydrogen sulfide + Ammonium + Pyruvate | cytosol | 4.4.1.15 | ABAYE3037 | -
Cysteine synthase | O-Acetyl-L-serine + Hydrogen sulfide -> Acetate + L-Cysteine + H+ | cytosol | 2.5.1.47, 2.5.1.65 | ABAYE3184 or ABAYE3696 | -
ASPA1 | L-Cysteate + 2-Oxoglutarate <-> Acetate + L-Glutamate | cytosol | - | ABAYE0951 | -
Cysteine transaminase | L-Glutamate + Mercaptopyruvate -> 2-Oxoglutarate + L-Cysteine | cytosol | 2.6.1.1, 2.6.1.3 | ABAYE0951 | -
ASPA2 | 3-Sulfino-L-alanine + 2-Oxoglutarate -> 3-Sulfinopyruvate + L-Glutamate | cytosol | - | ABAYE0951 | -
Cysteine Desulfhydrase | L-Cysteine + H2O -> Hydrogen sulfide + Ammonium + Pyruvate | cytosol | 4.4.1.1, 4.4.1.28, 4.4.1.8 | ABAYE0405 | -
Cysteinyl-tRNA synthetase | ATP C10H12N5O13P3 + L-Cysteine + TRNA(Cys) -> AMP C10H12N5O7P + L-Cysteinyl-tRNA(Cys) + Diphosphate | cytosol | 6.1.1.15, 6.1.1.16 | ABAYE2493 | -
Serine O-acetyltransferase | Acetyl-CoA + L-Serine <-> O-Acetyl-L-serine + CoA | cytosol | 2.3.1.30 | ABAYE2191 or ABAYE2248 | -
O-acetyl-L-serine sulfhydrylase | O-Acetyl-L-serine + Thiosulfate -> Acetate + S-Sulfo-L-cysteine | cytosol | 2.5.1.47 | ABAYE3184 or ABAYE3696 | -
Cysteine synthase  Thiosulfate | O-Acetyl-L-serine + Reduced thioredoxin + Thiosulfate -> Acetate + L-Cysteine + H+ + Sulfite + Oxidized thioredoxin | cytosol | 2.5.1.47, 2.5.1.49, 4.2.99.8 | ABAYE3184 or ABAYE3696 or ABAYE0264 | -
L-Serine hydro-lyase | L-Serine -> 2-Aminoacrylate + H2O | cytosol | 4.3.1.17 | ABAYE2377 | -

Genes: ABAYE0405, ABAYE2191, ABAYE2248, ABAYE3184, ABAYE3696, ABAYE2377, ABAYE2493, ABAYE3037, ABAYE0264, ABAYE0951